One subsystem of AGORA2 Lachnospiraceae bacterium 5 1 57FAA, a genome-scale metabolic model of Lachnospiraceae bacterium 5 1 57FAA, version 2.01: 20 reactions and 16 genes.
Reactions are grouped by the subsystem they have in other AGORA2 strains.

reaction | equation | compartment | EC | gene rule | PMID
alkaline phosphatase (Dihydroneopterin) | 7,8-dihydroneopterin 3-triphosphate(4-) + 3 H2O -> Dihydroneopterin + 2 H+ + 3 phosphate | cytoplasm | 3.1.3.1 | HMPREF0993_RS15285 or HMPREF0993_RS06855 | -
Meso-diaminopimelate D-dehydrogenase | meso-2,6-Diaminoheptanedioate + H2O + NADP+ <-> H+ + L-2-Amino-6-oxopimelate + NADPH + Ammonium | cytoplasm | 1.4.1.16 | HMPREF0993_RS09655 | -
dihydropteroate synthase | 2-Amino-4-hydroxy-6-hydroxymethyl-7,8-dihydropteridine + 4-Aminobenzoate -> Dihydropteroate + H2O | cytoplasm | 2.5.1.15 | HMPREF0993_RS06860 | -
dihydrofolate synthase | ATP + Dihydropteroate + L-glutamate -> ADP + 7,8-Dihydrofolate + H+ + phosphate | cytoplasm | 6.3.2.12 | (HMPREF0993_RS06845 or HMPREF0993_RS03335) and (HMPREF0993_RS03335 or HMPREF0993_RS06845) | -
dihydrofolate reductase | 7,8-Dihydrofolate + NADP+ <-> Folate + NADPH | cytoplasm | 1.5.1.3 | HMPREF0993_RS06800 or HMPREF0993_RS09670 | -
Dihydrofolate Reductase | 7,8-Dihydrofolate + H+ + NADPH <-> NADP+ + 5,6,7,8-Tetrahydrofolate | cytoplasm | 1.5.1.3 | HMPREF0993_RS06800 or HMPREF0993_RS09670 | -
TetrahydrofolateL-glutamate gamma-ligase (ADP-forming) | ATP + L-glutamate + 5,6,7,8-Tetrahydrofolate -> ADP + H+ + phosphate + Tetrahydrofolyl-[Glu](2) | cytoplasm | 6.3.2.17 | (HMPREF0993_RS06845 or HMPREF0993_RS03335) and (HMPREF0993_RS06845 or HMPREF0993_RS03335) | -
Formate-Tetrahydrofolate Ligase | ATP + Formate + 5,6,7,8-Tetrahydrofolate -> 10-Formyltetrahydrofolate + ADP + phosphate | cytoplasm | 6.3.2.17 | HMPREF0993_RS06210 | -
Folylpolyglutamate Synthetase (10Fthf) | 10-Formyltetrahydrofolate + ATP + 4 L-glutamate -> 10-formyltetrahydrofolate-[Glu](5) + ADP + 3 H2O + H+ + phosphate | cytoplasm | 6.3.2.17 | (HMPREF0993_RS06845 or HMPREF0993_RS03335) and (HMPREF0993_RS06845 or HMPREF0993_RS03335) | -
Methenyltetrahydrofolate Cyclohydrolase | H2O + 5,10-Methenyltetrahydrofolate <-> 10-Formyltetrahydrofolate + H+ | cytoplasm | 3.5.4.9 | HMPREF0993_RS06210 or (HMPREF0993_RS14775 and HMPREF0993_RS14775) | -
Formiminotetrahydrofolate Cyclodeaminase (Ec 4.3.1.4) | 5-Formiminotetrahydrofolate + 2 H+ <-> 5,10-Methenyltetrahydrofolate + Ammonium | cytoplasm | 3.2.1.18 | HMPREF0993_RS14780 | -
Methylenetetrahydrofolate Dehydrogenase (NADP) | 5,10-Methylenetetrahydrofolate + NADP+ <-> 5,10-Methenyltetrahydrofolate + NADPH | cytoplasm | 1.5.1.5 | HMPREF0993_RS14775 and HMPREF0993_RS14775 | -
5-Formethyltetrahydrofolate Cyclo-Ligase | 5-formyltetrahydrofolate(2-) + ATP -> ADP + 5,10-Methenyltetrahydrofolate + phosphate | cytoplasm | 6.3.3.2 | HMPREF0993_RS06120 | -
2-amino-4-hydroxy-6-hydroxymethyldihydropteridine diphosphokinase | 2-Amino-4-hydroxy-6-hydroxymethyl-7,8-dihydropteridine + ATP -> 2-Amino-4-hydroxy-6-hydroxymethyl-7,8-dihydropteridine diphosphate + AMP + H+ | cytoplasm | 2.7.6.3 | HMPREF0993_RS06865 | -
dihydropteroate synthase | 2-Amino-4-hydroxy-6-hydroxymethyl-7,8-dihydropteridine diphosphate + 4-Aminobenzoate -> Dihydropteroate + Diphosphate | cytoplasm | 2.5.1.15 | HMPREF0993_RS06860 | -
methylenetetrahydrofolate reductase NADPH2 | 5-Methyltetrahydrofolate + NADP+ <-> 2 H+ + 5,10-Methylenetetrahydrofolate + NADPH | cytoplasm | 1.5.1.20 | HMPREF0993_RS00985 or HMPREF0993_RS05665 | -
GTP 7, 8-8, 9-Dihydrolase | GTP + H2O -> Formamidopyrimidine nucleoside triphosphate | cytoplasm | 3.5.4.16 | HMPREF0993_RS06850 | -
Formamidopyrimidine Nucleoside Triphosphate 7, 8-8, 9-Dihydrolase | Formamidopyrimidine nucleoside triphosphate + H2O -> 2,5-Diaminopyrimidine nucleoside triphosphate + Formate + H+ | cytoplasm | 3.5.4.16 | HMPREF0993_RS06850 | -
GTP 7, 8-8, 9-Dihydrolase | 2,5-Diaminopyrimidine nucleoside triphosphate -> 2,5-Diamino-6-(5-triphosphoryl-3,4-trihydroxy-2-oxopentyl)- amino-4-oxopyrimidine | cytoplasm | 3.5.4.16 | HMPREF0993_RS06850 | -
2-Amino-4-Hydroxy-6- (Erythro-1, 2, 3-Trihydroxypropyl) Dihydropteridine Triphosphate 7, 8-8, 9-Dihydrolase | 7,8-dihydroneopterin 3-triphosphate(4-) + H2O -> 2,5-Diamino-6-(5-triphosphoryl-3,4-trihydroxy-2-oxopentyl)- amino-4-oxopyrimidine | cytoplasm | 3.5.4.16 | HMPREF0993_RS06850 | -

Genes: HMPREF0993_RS15285, HMPREF0993_RS06855, HMPREF0993_RS09655, HMPREF0993_RS06800, HMPREF0993_RS09670, HMPREF0993_RS06845, HMPREF0993_RS03335, HMPREF0993_RS06860, HMPREF0993_RS14780, HMPREF0993_RS06120, HMPREF0993_RS06210, HMPREF0993_RS06865, HMPREF0993_RS00985, HMPREF0993_RS05665, HMPREF0993_RS14775, HMPREF0993_RS06850

Subsystem: Folate metabolism